bin7.mdl (vicru93/Community-scale-metabolic-modelling-in-AD): Sulfur metabolism
Organism: an organism or community that the file does not name
5 reactions and 1 gene.
The model file names no subsystems; reactions are grouped by the subsystem or pathway that their identifiers have in BiGG, VMH, KEGG or MetaCyc, so a group may be only a fragment of its pathway.

1. adenosine 3',5'-bisphosphate,sulfite:oxidized-thioredoxin oxidoreductase (3'-phosphoadenosine-5'-phosphosulfate -forming) (rxn05239_c0), EC 1.8.4.8
   3-phosphoadenylylsulfate + trdrd -> Adenosine 3-5-bisphosphate + H+ + Sulfite + trdox  (cytosol)
   Genes: bin7_SPAdes_re-assembly_contigs.fa_assembly.RAST.CDS.701
   KEGG R02021; MetaNetX MNXR102376

2. Sulfite:ferricytochrome-c oxidoreductase (rxn00378_c0), EC 1.8.2.1
   2 Cytochrome c3+ + H2O + Sulfite -> 2 Cytochrome c2+ + Sulfate + 3 H+  (cytosol)
   Rhea 14284; KEGG R00528; MetaNetX MNXR138974

3. L-homocysteine hydrogen-sulfide-lyase (deaminating; 2-oxobutanoate-forming) (rxn00949_c0), EC 4.4.1.2
   Homocysteine + H2O -> H2S + NH3 + H+ + 2-Oxobutyrate  (cytosol)
   Rhea 14504, 14502; KEGG R01283; MetaNetX MNXR106902, MNXR139032

4. 3'-Phospho-5'-adenylyl sulfate 3'-phosphohydrolase (rxn00360_c0), EC 3.1.3.7
   H2O + 3-phosphoadenylylsulfate -> Phosphate + APS  (cytosol)
   KEGG R00508; MetaNetX MNXR96322

5. Adenylylsulfate sulfohydrolase (rxn00381_c0), EC 3.6.2.1
   APS + H2O -> AMP + Sulfate + 2 H+  (cytosol)
   Rhea 17042, 17044; KEGG R00531; MetaNetX MNXR106564